One subsystem of AGORA2 Escherichia coli P0305260 4, a genome-scale metabolic model of Escherichia coli P0305260 4, version 2.01: 7 reactions and 9 genes.

- Acetyl-CoA + L-glutamate => N-acetyl-L-glutamate(2-) + CoA + H+ in the cytosol. N-acetylglutamate synthase (EC 2.3.1.1), encoded by 1116193.3.2878_1.peg.
- N(2)-acetyl-L-ornithine + H2O <=> Acetate + Ornithine in the cytosol. Acetylornithine deacetylase, reversible (EC 3.5.1.14, 3.5.1.16), encoded by 1116193.3.1353.peg or 1116193.3.1762_10.peg or 1116193.3.2714.peg or 1116193.3.3510.peg.
- Carbamoyl phosphate + Ornithine <=> L-citrulline + H+ + phosphate in the cytosol. ornithine carbamoyltransferase (EC 2.1.3.3), encoded by 1116193.3.4534_21.peg.
- H+ + Ornithine => CO2 + Putrescine in the cytosol. Ornithine Decarboxylase (EC 4.1.1.17), encoded by ECP03052604_RS15675.
- S-Adenosylmethioninamine + Putrescine => 5-Methylthioadenosine + H+ + Spermidine in the cytosol. Spermidine Synthase (EC 2.5.1.16), encoded by ECP03052604_RS00550.
- 2-acetamido-5-oxopentanoate + NADP+ + phosphate <=> N-acetyl-L-gamma-glutamyl phosphate(3-) + H+ + NADPH in the cytosol. N-acetyl-g-glutamyl-phosphate reductase (EC 1.2.1.38), encoded by 1116193.3.4210.peg.
- L-Glutamate 5-semialdehyde => 1-Pyrroline-5-carboxylate + H2O + H+ in the cytosol. L-Glutamate 5-Semialdehyde Dehydratase (Spontaneous), no gene assigned.

Subsystem: Urea cycle